A KEGG organism pathway
Organism: Klebsiella pneumoniae 34618 (Prokaryotes > Bacteria > Enterobacteria > Klebsiella)
Projected from a reference pathway through KEGG orthologs, so not all of it need apply to this organism.

Reactions:
1D-myo-Inositol 3-phosphate => myo-Inositol. 1D-myo-Inositol 3-phosphate + H2O <=> myo-Inositol + Orthophosphate (R01187, EC 3.1.3.25). Catalysed by myo-inositol-1(or 4)-monophosphatase: LI86_24960, LI86_18955, LI86_06720.
Inositol 1-phosphate => myo-Inositol. Inositol 1-phosphate + H2O <=> myo-Inositol + Orthophosphate (R01185, EC 3.1.3.25). Catalysed by myo-inositol-1(or 4)-monophosphatase: LI86_24960, LI86_18955, LI86_06720.
myo-Inositol <=> 2,4,6/3,5-Pentahydroxycyclohexanone. myo-Inositol + NAD+ <=> 2,4,6/3,5-Pentahydroxycyclohexanone + NADH + H+ (R01183, EC 1.1.1.18). Catalysed by myo-inositol 2-dehydrogenase / D-chiro-inositol 1-dehydrogenase: LI86_19690, LI86_23715.
2,4,6/3,5-Pentahydroxycyclohexanone <=> 3D-3,5/4-Trihydroxycyclohexane-1,2-dione. 2,4,6/3,5-Pentahydroxycyclohexanone <=> 3D-3,5/4-Trihydroxycyclohexane-1,2-dione + H2O (R02782, EC 4.2.1.44). Catalysed by inosose dehydratase: LI86_19705, LI86_12440, LI86_23705.
3D-3,5/4-Trihydroxycyclohexane-1,2-dione => 5-Deoxy-D-glucuronate. 3D-3,5/4-Trihydroxycyclohexane-1,2-dione + H2O <=> 5-Deoxy-D-glucuronate (R08603, EC 3.7.1.22). Catalysed by 3D-(3,5/4)-trihydroxycyclohexane-1,2-dione acylhydrolase (decyclizing): LI86_23720.
5-Deoxy-D-glucuronate <=> 2-Deoxy-5-keto-D-gluconic acid (R08503, EC 5.3.1.30). Catalysed by 5-deoxy-glucuronate isomerase: LI86_23750.
2-Deoxy-5-keto-D-gluconic acid => 2-Deoxy-5-keto-D-gluconic acid 6-phosphate. 2-Deoxy-5-keto-D-gluconic acid + ATP <=> 2-Deoxy-5-keto-D-gluconic acid 6-phosphate + ADP (R05661, EC 2.7.1.92). Catalysed by 5-dehydro-2-deoxygluconokinase: LI86_23730.
3-Oxopropanoate => Acetyl-CoA. 3-Oxopropanoate + CoA + NAD+ <=> Acetyl-CoA + CO2 + NADH + H+ (R00705, EC 1.2.1.18, 1.2.1.27). Catalysed by malonate-semialdehyde dehydrogenase (acetylating) / methylmalonate-semialdehyde dehydrogenase: LI86_23755.
3-Oxopropanoate => Acetyl-CoA. 3-Oxopropanoate + CoA + NADP+ <=> Acetyl-CoA + CO2 + NADPH + H+ (R00706, EC 1.2.1.18). Catalysed by malonate-semialdehyde dehydrogenase (acetylating) / methylmalonate-semialdehyde dehydrogenase: LI86_23755.
Glycerone phosphate => D-Glyceraldehyde 3-phosphate. D-Glyceraldehyde 3-phosphate <=> Glycerone phosphate (R01015, EC 5.3.1.1). Catalysed by triosephosphate isomerase (TIM): LI86_00540.
myo-Inositol 4-phosphate => myo-Inositol. myo-Inositol 4-phosphate + H2O <=> myo-Inositol + Orthophosphate (R01186, EC 3.1.3.25). Catalysed by myo-inositol-1(or 4)-monophosphatase: LI86_24960, LI86_18955, LI86_06720.
Phytic acid => Inositol 1,2,3,5,6-pentakisphosphate. Phytic acid + H2O <=> Inositol 1,2,3,5,6-pentakisphosphate + Orthophosphate (R03372, EC 3.1.3.26). Catalysed by 4-phytase / acid phosphatase: LI86_18965.
1D-chiro-Inositol <=> 1-Keto-D-chiro-inositol. 1D-chiro-Inositol + NAD+ <=> 1-Keto-D-chiro-inositol + NADH + H+ (R09951, EC 1.1.1.369). Catalysed by myo-inositol 2-dehydrogenase / D-chiro-inositol 1-dehydrogenase: LI86_19690, LI86_23715.
1-Keto-D-chiro-inositol <=> 2,4,6/3,5-Pentahydroxycyclohexanone (R09952, EC 5.3.99.11). Catalysed by 2-keto-myo-inositol isomerase: LI86_23760.

The pathway described above: Inositol phosphate metabolism - Klebsiella pneumoniae 34618
KEGG pathway kpnu00562
Class: Metabolism > Carbohydrate metabolism
